# Acarbose and validamycin biosynthesis - Mycobacterium tuberculosis RGTB423
KEGG pathway mti00525
Organism: Mycobacterium tuberculosis RGTB423 (Prokaryotes > Bacteria > Actinomycetota > Mycobacterium)
Projected from a reference pathway through KEGG orthologs, so not all of it need apply to this organism.
Class: Metabolism > Biosynthesis of other secondary metabolites

Reactions
  D-Glucose 1-phosphate => dTDP-glucose. dTTP + D-Glucose 1-phosphate <=> Diphosphate + dTDP-glucose (R02328, EC 2.7.7.24). Catalysed by glucose-1-phosphate thymidylyltransferase: MRGA423_02105.
  dTDP-glucose => dTDP-4-oxo-6-deoxy-D-glucose. dTDP-glucose <=> dTDP-4-oxo-6-deoxy-D-glucose + H2O (R06513, EC 4.2.1.46). Catalysed by dTDP-glucose 4,6-dehydratase: MRGA423_21825.

Compounds on the reference map, across all species
D-Glucose 1-phosphate; dTDP-glucose; dTDP-4-amino-4,6-dideoxy-D-glucose; Acarbose; dTDP-4-oxo-6-deoxy-D-glucose; Validamycin A; 2-epi-5-epi-Valiolone; 2-epi-5-epi-Valiolone 7-phosphate; 5-epi-Valiolone 7-phosphate; 5-epi-Valiolone; 2-Keto-5-epi-valiolone; Valienone; Valienone 7-phosphate; Salbostatin; Cetoniacytone A; Validoxylamine A; alpha-D-Sedoheptulopyranose 7-phosphate; Acarbose 7IV-phosphate; 5-epi-Valiolol 7-phosphate; 1-epi-Valienol 7-phosphate; 1,7-Diphospho-1-epi-valienol; NDP-1-epi-valienol 7-phosphate; dTDP-acarviose-7-phosphate; 1-epi-Valienol 1-phosphate; NDP-1-epi-valienol; Salbostatin 6'-phosphate; Validamine 7-phosphate; Validone 7-phosphate; Validoxylamine A 7'-phosphate; 2-Amino-5-epi-valiolone; 2-Aminovalienone; Cetoniacytone B; Validamycin B; Valienol 1-phosphate; GDP-valienol; Valienol 7-phosphate

Related pathways
  Pentose phosphate pathway; Amino sugar and nucleotide sugar metabolism
